One subsystem of blankName (saracardoso/Metabolic_Models), a genome-scale metabolic model of Homo sapiens: 62 reactions and 8 genes.

reaction | equation | compartment | EC | gene rule | PMID
MAR00154 | H2O + propanoyl-CoA → CoA + H+ + propanoate | cytosol | 3.1.2.2 | ACOT7 or ACOT2 or ACOT9 or BAAT or ACOT4 or ACOT1 or ACOT6 | 11013297, 11013297
MAR00189 | H2O + lauroyl-CoA → CoA + H+ + lauric acid | cytosol | 3.1.2.2 | ACOT7 or ACOT2 or BAAT or ACOT4 or ACOT1 or ACOT6 | -
MAR00193 | H2O + tridecanoyl-CoA → CoA + H+ + tridecylic acid | cytosol | 3.1.2.2 | ACOT7 or ACOT2 or BAAT or ACOT4 or ACOT1 or ACOT6 | -
MAR00197 | H2O + myristoyl-CoA → CoA + H+ + myristic acid | cytosol | 3.1.2.2 | ACOT7 or ACOT2 or BAAT or ACOT4 or ACOT1 or ACOT6 | -
MAR00201 | (9E)-tetradecenoyl-CoA + H2O → (9E)-tetradecenoic acid + CoA + H+ | cytosol | 3.1.2.2 | ACOT7 or ACOT2 or BAAT or ACOT4 or ACOT1 or ACOT6 | -
MAR00206 | (7Z)-tetradecenoyl-CoA + H2O → (7Z)-tetradecenoic acid + CoA + H+ | cytosol | 3.1.2.2 | ACOT7 or ACOT2 or BAAT or ACOT4 or ACOT1 or ACOT6 | -
MAR00210 | 5-tetradecenoyl-CoA + H2O → CoA + H+ + physeteric acid | cytosol | 3.1.2.2 | ACOT7 or ACOT2 or BAAT or ACOT4 or ACOT1 or ACOT6 | -
MAR00214 | H2O + pentadecanoyl-CoA → CoA + H+ + pentadecylic acid | cytosol | 3.1.2.2 | ACOT7 or ACOT2 or BAAT or ACOT4 or ACOT1 or ACOT6 | -
MAR00223 | H2O + palmitoyl-CoA → CoA + H+ + palmitate | cytosol | 3.1.2.2 | ACOT7 or ACOT2 or BAAT or ACOT4 or ACOT1 or ACOT6 | -
MAR00230 | H2O + palmitoleoyl-CoA → CoA + H+ + palmitolate | cytosol | 3.1.2.2 | ACOT7 or ACOT2 or BAAT or ACOT4 or ACOT1 or ACOT6 | -
MAR00234 | 7-hexadecenoyl-CoA + H2O → 7-palmitoleic acid + CoA + H+ | cytosol | 3.1.2.2 | ACOT7 or ACOT2 or BAAT or ACOT4 or ACOT1 or ACOT6 | -
MAR00238 | H2O + heptadecanoyl-CoA → CoA + H+ + margaric acid | cytosol | 3.1.2.2 | ACOT7 or ACOT2 or BAAT or ACOT4 or ACOT1 or ACOT6 | -
MAR00242 | (10Z)-heptadecenoyl-CoA + H2O → (10Z)-heptadecenoic acid + CoA + H+ | cytosol | 3.1.2.2 | ACOT7 or ACOT2 or BAAT or ACOT4 or ACOT1 or ACOT6 | -
MAR00246 | 9-heptadecenoyl-CoA + H2O → 9-heptadecylenic acid + CoA + H+ | cytosol | 3.1.2.2 | ACOT7 or ACOT2 or BAAT or ACOT4 or ACOT1 or ACOT6 | -
MAR00250 | H2O + stearoyl-CoA → CoA + H+ + stearate | cytosol | 3.1.2.2 | ACOT7 or ACOT2 or BAAT or ACOT4 or ACOT1 or ACOT6 | 10092594, 9153233, 16103133, 16940157, 16103133, 16940157, 10578051, 16103133, 16940157, 16103133, 16940157, 16103133, 16940157, 16940157
MAR00256 | (13Z)-octadecenoyl-CoA + H2O → (13Z)-octadecenoic acid + CoA + H+ | cytosol | 3.1.2.2 | ACOT7 or ACOT2 or BAAT or ACOT4 or ACOT1 or ACOT6 | -
MAR00260 | cis-vaccenoyl-CoA + H2O → cis-vaccenic acid + CoA + H+ | cytosol | 3.1.2.2 | ACOT7 or ACOT2 or BAAT or ACOT4 or ACOT1 or ACOT6 | -
MAR00264 | H2O + oleoyl-CoA → CoA + H+ + oleate | cytosol | 3.1.2.2 | ACOT7 or ACOT2 or BAAT or ACOT4 or ACOT1 or ACOT6 | -
MAR00268 | (9E)-octadecenoyl-CoA + H2O → CoA + elaidate + H+ | cytosol | 3.1.2.2 | ACOT7 or ACOT2 or BAAT or ACOT4 or ACOT1 or ACOT6 | -
MAR00272 | (7Z)-octadecenoyl-CoA + H2O → (7Z)-octadecenoic acid + CoA + H+ | cytosol | 3.1.2.2 | ACOT7 or ACOT2 or BAAT or ACOT4 or ACOT1 or ACOT6 | -
MAR00276 | (6Z,9Z)-octadecadienoyl-CoA + H2O → (6Z,9Z)-octadecadienoic acid + CoA + H+ | cytosol | 3.1.2.2 | ACOT7 or ACOT2 or BAAT or ACOT4 or ACOT1 or ACOT6 | -
MAR00280 | H2O + nonadecanoyl-CoA → CoA + H+ + nonadecylic acid | cytosol | 3.1.2.2 | ACOT7 or ACOT2 or BAAT or ACOT4 or ACOT1 or ACOT6 | -
MAR00284 | eicosanoyl-CoA + H2O → CoA + eicosanoate + H+ | cytosol | 3.1.2.2 | ACOT7 or ACOT2 or BAAT or ACOT4 or ACOT1 or ACOT6 | 10092594, 9153233, 16103133, 16940157, 16103133, 16940157, 10578051, 16103133, 16940157, 16103133, 16940157, 16103133, 16940157, 16940157
MAR00290 | (13Z)-eicosenoyl-CoA + H2O → (13Z)-eicosenoic acid + CoA + H+ | cytosol | 3.1.2.2 | ACOT7 or ACOT2 or BAAT or ACOT4 or ACOT1 or ACOT6 | -
MAR00294 | (11Z)-eicosenoyl-CoA + H2O → cis-gondoic acid + CoA + H+ | cytosol | 3.1.2.2 | ACOT7 or ACOT2 or BAAT or ACOT4 or ACOT1 or ACOT6 | -
MAR00298 | 9-eicosenoyl-CoA + H2O → 9-eicosenoic acid + CoA + H+ | cytosol | 3.1.2.2 | ACOT7 or ACOT2 or BAAT or ACOT4 or ACOT1 or ACOT6 | -
MAR00302 | (8Z,11Z)-eicosadienoyl-CoA + H2O → 8,11-eicosadienoic acid + CoA + H+ | cytosol | 3.1.2.2 | ACOT7 or ACOT2 or BAAT or ACOT4 or ACOT1 or ACOT6 | -
MAR00306 | (5Z,8Z,11Z)-eicosatrienoyl-CoA + H2O → CoA + H+ + mead acid | cytosol | 3.1.2.2 | ACOT7 or ACOT2 or BAAT or ACOT4 or ACOT1 or ACOT6 | -
MAR00310 | H2O + heneicosanoyl-CoA → CoA + H+ + henicosanoic acid | cytosol | 3.1.2.2 | ACOT7 or ACOT2 or BAAT or ACOT4 or ACOT1 or ACOT6 | -
MAR00314 | docosanoyl-CoA + H2O → behenic acid + CoA + H+ | cytosol | 3.1.2.2 | ACOT7 or ACOT2 or BAAT or ACOT4 or ACOT1 or ACOT6 | 10092594, 9153233, 16103133, 16940157, 16103133, 16940157, 10578051, 16103133, 16940157, 16103133, 16940157, 16103133, 16940157, 16940157
MAR00320 | (13Z)-docosenoyl-CoA + H2O → cis-erucic acid + CoA + H+ | cytosol | 3.1.2.2 | ACOT7 or ACOT2 or BAAT or ACOT4 or ACOT1 or ACOT6 | -
MAR00324 | (11Z)-docosenoyl-CoA + H2O → cis-cetoleic acid + CoA + H+ | cytosol | 3.1.2.2 | ACOT7 or ACOT2 or BAAT or ACOT4 or ACOT1 or ACOT6 | -
MAR00328 | H2O + tricosanoyl-CoA → CoA + H+ + tricosanoic acid | cytosol | 3.1.2.2 | ACOT7 or ACOT2 or BAAT or ACOT4 or ACOT1 or ACOT6 | -
MAR00332 | H2O + tetracosanoyl-CoA → CoA + H+ + lignocerate | cytosol | 3.1.2.2 | ACOT7 or ACOT2 or BAAT or ACOT4 or ACOT1 or ACOT6 | 10092594, 9153233, 16103133, 16940157, 16103133, 16940157, 10578051, 16103133, 16940157, 16103133, 16940157, 16103133, 16940157, 16940157
MAR00338 | (15Z)-tetracosenoyl-CoA + H2O → CoA + H+ + nervonic acid | cytosol | 3.1.2.2 | ACOT7 or ACOT2 or BAAT or ACOT4 or ACOT1 or ACOT6 | -
MAR00342 | H2O + hexacosanoyl-CoA → cerotic acid + CoA + H+ | cytosol | 3.1.2.2 | ACOT7 or ACOT2 or BAAT or ACOT4 or ACOT1 or ACOT6 | -
MAR00346 | H2O + hexacosenoyl-CoA → CoA + H+ + ximenic acid | cytosol | 3.1.2.2 | ACOT7 or ACOT2 or BAAT or ACOT4 or ACOT1 or ACOT6 | -
MAR00350 | H2O + linolenoyl-CoA → CoA + H+ + linolenate | cytosol | 3.1.2.2 | ACOT7 or ACOT2 or BAAT or ACOT4 or ACOT1 or ACOT6 | -
MAR00354 | (6Z,9Z,12Z,15Z)-octadecatetraenoyl-CoA + H2O → CoA + H+ + stearidonic acid | cytosol | 3.1.2.2 | ACOT7 or ACOT2 or BAAT or ACOT4 or ACOT1 or ACOT6 | -
MAR00358 | (8Z,11Z,14Z,17Z)-eicosatetraenoyl-CoA + H2O → CoA + H+ + omega-3-arachidonic acid | cytosol | 3.1.2.2 | ACOT7 or ACOT2 or BAAT or ACOT4 or ACOT1 or ACOT6 | -
MAR00362 | (5Z,8Z,11Z,14Z,17Z)-eicosapentaenoyl-CoA + H2O → CoA + EPA + H+ | cytosol | 3.1.2.2 | ACOT7 or ACOT2 or BAAT or ACOT4 or ACOT1 or ACOT6 | -
MAR00366 | (7Z,10Z,13Z,16Z,19Z)-docosapentaenoyl-CoA + H2O → CoA + DPA + H+ | cytosol | 3.1.2.2 | ACOT7 or ACOT2 or BAAT or ACOT4 or ACOT1 or ACOT6 | -
MAR00370 | (9Z,12Z,15Z,18Z,21Z)-tetracosapentaenoyl-CoA + H2O → (9Z,12Z,15Z,18Z,21Z)-TPA + CoA + H+ | cytosol | 3.1.2.2 | ACOT7 or ACOT2 or BAAT or ACOT4 or ACOT1 or ACOT6 | -
MAR00374 | (6Z,9Z,12Z,15Z,18Z,21Z)-tetracosahexaenoyl-CoA + H2O → (6Z,9Z,12Z,15Z,18Z,21Z)-THA + CoA + H+ | cytosol | 3.1.2.2 | ACOT7 or ACOT2 or BAAT or ACOT4 or ACOT1 or ACOT6 | -
MAR00378 | (4Z,7Z,10Z,13Z,16Z,19Z)-docosahexaenoyl-CoA + H2O → CoA + DHA + H+ | cytosol | 3.1.2.2 | ACOT7 or ACOT2 or BAAT or ACOT4 or ACOT1 or ACOT6 | -
MAR00382 | (11Z,14Z,17Z)-eicosatrienoyl-CoA + H2O → (11Z,14Z,17Z)-eicosatrienoic acid + CoA + H+ | cytosol | 3.1.2.2 | ACOT7 or ACOT2 or BAAT or ACOT4 or ACOT1 or ACOT6 | -
MAR00386 | 13,16,19-docosatrienoyl-CoA + H2O → 13,16,19-docosatrienoic acid + CoA + H+ | cytosol | 3.1.2.2 | ACOT7 or ACOT2 or BAAT or ACOT4 or ACOT1 or ACOT6 | -
MAR00390 | 10,13,16,19-docosatetraenoyl-CoA + H2O → 10,13,16,19-docosatetraenoic acid + CoA + H+ | cytosol | 3.1.2.2 | ACOT7 or ACOT2 or BAAT or ACOT4 or ACOT1 or ACOT6 | -
MAR00394 | 12,15,18,21-tetracosatetraenoyl-CoA + H2O → 12,15,18,21-tetracosatetraenoic acid + CoA + H+ | cytosol | 3.1.2.2 | ACOT7 or ACOT2 or BAAT or ACOT4 or ACOT1 or ACOT6 | -
MAR00398 | H2O + linoleoyl-CoA → CoA + H+ + linoleate | cytosol | 3.1.2.2 | ACOT7 or ACOT2 or BAAT or ACOT4 or ACOT1 or ACOT6 | -
MAR00402 | gamma-linolenoyl-CoA + H2O → CoA + gamma-linolenate + H+ | cytosol | 3.1.2.2 | ACOT7 or ACOT2 or BAAT or ACOT4 or ACOT1 or ACOT6 | -
MAR00406 | dihomo-gamma-linolenoyl-CoA + H2O → CoA + dihomo-gamma-linolenate + H+ | cytosol | 3.1.2.2 | ACOT7 or ACOT2 or BAAT or ACOT4 or ACOT1 or ACOT6 | -
MAR00410 | arachidonyl-CoA + H2O → arachidonate + CoA + H+ | cytosol | 3.1.2.2 | ACOT7 or ACOT2 or BAAT or ACOT4 or ACOT1 or ACOT6 | -
MAR00414 | (7Z,10Z,13Z,16Z)-docosatetraenoyl-CoA + H2O → adrenic acid + CoA + H+ | cytosol | 3.1.2.2 | ACOT7 or ACOT2 or BAAT or ACOT4 or ACOT1 or ACOT6 | -
MAR00418 | (9Z,12Z,15Z,18Z)-tetracosatetraenoyl-CoA + H2O → (9Z,12Z,15Z,18Z)-TTA + CoA + H+ | cytosol | 3.1.2.2 | ACOT7 or ACOT2 or BAAT or ACOT4 or ACOT1 or ACOT6 | -
MAR00422 | (6Z,9Z,12Z,15Z,18Z)-tetracosapentaenoyl-CoA + H2O → (6Z,9Z,12Z,15Z,18Z)-TPA + CoA + H+ | cytosol | 3.1.2.2 | ACOT7 or ACOT2 or BAAT or ACOT4 or ACOT1 or ACOT6 | -
MAR00426 | (4Z,7Z,10Z,13Z,16Z)-docosapentaenoyl-CoA + H2O → (4Z,7Z,10Z,13Z,16Z)-DPA + CoA + H+ | cytosol | 3.1.2.2 | ACOT7 or ACOT2 or BAAT or ACOT4 or ACOT1 or ACOT6 | -
MAR00430 | (11Z,14Z)-eicosadienoyl-CoA + H2O → (11Z,14Z)-eicosadienoic acid + CoA + H+ | cytosol | 3.1.2.2 | ACOT7 or ACOT2 or BAAT or ACOT4 or ACOT1 or ACOT6 | -
MAR00434 | (13Z,16Z)-docosadienoyl-CoA + H2O → (13Z,16Z)-docosadienoic acid + CoA + H+ | cytosol | 3.1.2.2 | ACOT7 or ACOT2 or BAAT or ACOT4 or ACOT1 or ACOT6 | -
MAR00438 | 10,13,16-docosatrienoyl-CoA + H2O → 10,13,16-docosatriynoic acid + CoA + H+ | cytosol | 3.1.2.2 | ACOT7 or ACOT2 or BAAT or ACOT4 or ACOT1 or ACOT6 | -
MAR03475 | acetyl-CoA + H2O → acetate + CoA + H+ | peroxisome | 3.1.2.27 | ACOT8 | 10092594, 16756494
MAR03477 | formyl-CoA + H2O → CoA + formate + H+ | cytosol | - | - | 9166898

Subsystem: Acyl-CoA hydrolysis